Folate metabolism in Streptococcus agalactiae GB00999
Subsystem of AGORA2 Streptococcus agalactiae GB00999, a genome-scale metabolic model of Streptococcus agalactiae GB00999, version 2.01. It holds 29 reactions and 28 genes.

1. 4-amino-4-deoxychorismate synthase, EC 2.6.1.85
   chorismate + L-glutamine -> 4-amino-4-deoxychorismate + L-glutamate  (cytosol)
   Genes: 1154969.3.1329_22.peg or 1154969.3.193_21.peg

2. 4-aminobenzoate synthase, EC 4.1.3.38
   4-amino-4-deoxychorismate -> 4-Aminobenzoate + H+ + Pyruvate  (cytosol)
   Genes: 1154969.3.1329_22.peg

3. dihydropteroate synthase, EC 2.5.1.15
   2-Amino-4-hydroxy-6-hydroxymethyl-7,8-dihydropteridine + 4-Aminobenzoate -> Dihydropteroate + H2O  (cytosol)
   Genes: (folP [WP_000690157.1] or SAG0378_RS0102715) or WP_000772013.1

4. dihydrofolate synthase, EC 6.3.2.12
   ATP + Dihydropteroate + L-glutamate -> ADP + 7,8-Dihydrofolate + H+ + phosphate  (cytosol)
   Genes: 1154969.3.529_11_19.peg

5. dihydrofolate reductase, EC 1.5.1.3
   7,8-Dihydrofolate + NADP+ <-> Folate + NADPH  (cytosol)
   Genes: WP_000358401.1 or SAG0378_RS0105525 or QOR44_RS06445 [WP_000166043.1]

6. Dihydrofolate Reductase, EC 1.5.1.3
   7,8-Dihydrofolate + H+ + NADPH <-> NADP+ + 5,6,7,8-Tetrahydrofolate  (cytosol)
   Genes: 1154969.3.1082_12.peg

7. 5-Formyltetrahydrofolate:L-glutamate N-formiminotransferase
   5-formyltetrahydrofolate(2-) + L-glutamate <-> H+ + N-Formyl-L-glutamate + 5,6,7,8-Tetrahydrofolate  (cytosol)
   Genes: SAG0378_RS0108995 or fmt [WP_000163893.1]

8. TetrahydrofolateL-glutamate gamma-ligase (ADP-forming), EC 6.3.2.17
   ATP + L-glutamate + 5,6,7,8-Tetrahydrofolate -> ADP + H+ + phosphate + Tetrahydrofolyl-[Glu](2)  (cytosol)
   Genes: 1154969.3.529_11_19.peg

9. Formate-Tetrahydrofolate Ligase, EC 6.3.2.17
   ATP + Formate + 5,6,7,8-Tetrahydrofolate -> 10-Formyltetrahydrofolate + ADP + phosphate  (cytosol)
   Genes: WP_000845314.1 or SAG0378_RS0103000

10. Folylpolyglutamate Synthetase (10Fthf), EC 6.3.2.17
   10-Formyltetrahydrofolate + ATP + 4 L-glutamate -> 10-formyltetrahydrofolate-[Glu](5) + ADP + 3 H2O + H+ + phosphate  (cytosol)
   Genes: (SAG0378_RS0102705 or WP_000222113.1) and SAG0378_RS0102705

11. Methenyltetrahydrofolate Cyclohydrolase, EC 3.5.4.9
   H2O + 5,10-Methenyltetrahydrofolate <-> 10-Formyltetrahydrofolate + H+  (cytosol)
   Genes: (SAG0378_RS0103000 or WP_000845314.1) or (SAG0378_RS0101160 and SAG0378_RS0101160)

12. Glutamate formiminotransferase (EC 2.1.2.5) @ Glutamate formyltransferase
   5-Formiminotetrahydrofolate + L-glutamate <-> N-Formimidoyl-L-glutamate + H+ + 5,6,7,8-Tetrahydrofolate  (cytosol)
   Genes: fmt [WP_000163893.1] or SAG0378_RS0108995

13. Glycine Cleavage System, EC 2.1.2.10
   Glycine + NAD+ + 5,6,7,8-Tetrahydrofolate -> CO2 + 5,10-Methylenetetrahydrofolate + NADH + Ammonium  (cytosol)
   Genes: SAG0378_RS0108600 or WP_000685109.1

14. methylenetetrahydrofolate reductase NADPH2, EC 1.5.1.20
   5-Methyltetrahydrofolate + NADP+ <-> 2 H+ + 5,10-Methylenetetrahydrofolate + NADPH  (cytosol)
   Genes: SAG0378_RS0103100

15. Methylenetetrahydrofolate Dehydrogenase (NADP), EC 1.5.1.5
   5,10-Methylenetetrahydrofolate + NADP+ <-> 5,10-Methenyltetrahydrofolate + NADPH  (cytosol)
   Genes: SAG0378_RS0101160 and SAG0378_RS0101160

16. aminomethyltransferase
   5-formyltetrahydrofolate(2-) + H+ <-> H2O + 5,10-Methenyltetrahydrofolate  (cytosol)
   Genes: SAG0378_RS0108600 or WP_000685109.1

17. rxn03005
   N2-Formyl-N1-(5-phospho-D-ribosyl)glycinamide + 2 H+ + 5,6,7,8-Tetrahydrofolate <-> N1-(5-Phospho-D-ribosyl)glycinamide + H2O + 5,10-Methenyltetrahydrofolate  (cytosol)
   Genes: SAG0378_RS0108600 or WP_000685109.1

18. dihydropteroate synthase, EC 2.5.1.15
   2-Amino-4-hydroxy-6-hydroxymethyl-7,8-dihydropteridine diphosphate + 4-Aminobenzoate -> Dihydropteroate + Diphosphate  (cytosol)
   Genes: 1154969.3.531.peg

19. alkaline phosphatase (Dihydroneopterin), EC 3.1.3.1
   7,8-dihydroneopterin 3-triphosphate(4-) + 3 H2O -> Dihydroneopterin + 2 H+ + 3 phosphate  (cytosol)
   Genes: QOR44_RS06790 [WP_000721261.1]

20. dihydroneopterin aldolase, EC 4.1.2.25
   Dihydroneopterin -> 2-Amino-4-hydroxy-6-hydroxymethyl-7,8-dihydropteridine + glycolaldehyde  (cytosol)
   Genes: 1154969.3.532_7.peg

21. 2-amino-4-hydroxy-6-hydroxymethyldihydropteridine diphosphokinase, EC 2.7.6.3
   2-Amino-4-hydroxy-6-hydroxymethyl-7,8-dihydropteridine + ATP -> 2-Amino-4-hydroxy-6-hydroxymethyl-7,8-dihydropteridine diphosphate + AMP + H+  (cytosol)
   Genes: 1154969.3.533.peg

22. Meso-diaminopimelate D-dehydrogenase, EC 1.4.1.16
   meso-2,6-Diaminoheptanedioate + H2O + NADP+ <-> H+ + L-2-Amino-6-oxopimelate + NADPH + Ammonium  (cytosol)
   Genes: WP_000200448.1

23. Dihydroneopterin triphosphate pyrophosphatase, EC 3.6.1.-
   7,8-dihydroneopterin 3-triphosphate(4-) + H2O -> Dihydroneopterin monophosphate + H+ + Diphosphate  (cytosol)

24. Dihydroneopterin monophosphate dephosphorylase, EC 3.6.1.-
   Dihydroneopterin monophosphate + H2O -> Dihydroneopterin + phosphate  (cytosol)

25. 5-Formethyltetrahydrofolate Cyclo-Ligase, EC 6.3.3.2
   5-formyltetrahydrofolate(2-) + ATP -> ADP + 5,10-Methenyltetrahydrofolate + phosphate  (cytosol)
   Genes: QOR44_RS02240 [WP_000412414.1] or SAG0378_RS0103240

26. GTP 7, 8-8, 9-Dihydrolase, EC 3.5.4.16
   GTP + H2O -> Formamidopyrimidine nucleoside triphosphate  (cytosol)
   Genes: SAG0378_RS0102710

27. Formamidopyrimidine Nucleoside Triphosphate 7, 8-8, 9-Dihydrolase, EC 3.5.4.16
   Formamidopyrimidine nucleoside triphosphate + H2O -> 2,5-Diaminopyrimidine nucleoside triphosphate + Formate + H+  (cytosol)
   Genes: SAG0378_RS0102710

28. GTP 7, 8-8, 9-Dihydrolase, EC 3.5.4.16
   2,5-Diaminopyrimidine nucleoside triphosphate -> 2,5-Diamino-6-(5-triphosphoryl-3,4-trihydroxy-2-oxopentyl)- amino-4-oxopyrimidine  (cytosol)
   Genes: SAG0378_RS0102710

29. 2-Amino-4-Hydroxy-6- (Erythro-1, 2, 3-Trihydroxypropyl) Dihydropteridine Triphosphate 7, 8-8, 9-Dihydrolase, EC 3.5.4.16
   7,8-dihydroneopterin 3-triphosphate(4-) + H2O -> 2,5-Diamino-6-(5-triphosphoryl-3,4-trihydroxy-2-oxopentyl)- amino-4-oxopyrimidine  (cytosol)
   Genes: SAG0378_RS0102710

Genes: SAG0378_RS0108995, fmt, 1154969.3.1329_22.peg, 1154969.3.193_21.peg, QOR44_RS06790, WP_000200448.1, WP_000358401.1, SAG0378_RS0105525, QOR44_RS06445, 1154969.3.1082_12.peg, 1154969.3.529_11_19.peg, 1154969.3.532_7.peg, folP, SAG0378_RS0102715, WP_000772013.1, 1154969.3.531.peg, SAG0378_RS0108600, WP_000685109.1, SAG0378_RS0102705, WP_000222113.1, QOR44_RS02240, SAG0378_RS0103240, WP_000845314.1, SAG0378_RS0103000, 1154969.3.533.peg, SAG0378_RS0103100, SAG0378_RS0101160, SAG0378_RS0102710